One subsystem of GCA_900447045.1 (dienerlab/2026_strain_course), a genome-scale metabolic model of an organism or community that the file does not name: 4 reactions and 2 genes.

1. 10-Formyltetrahydrofolate:L-glutamate ligase (ADP-forming), EC 6.3.2.12
   ATP + L-Glutamate + 10-Formyltetrahydrofolate -> Phosphate + H+ + ADP + 10-Formyl-THF-L-glutamate  (cytosol)
   Genes: UAWH01000014_1_1230

2. 2-amino-4-hydroxy-6-hydroxymethyl-7,8-dihydropteridine:4-aminobenzoate 2-amino-4-hydroxydihydropteridine-6-methenyltransferase, EC 2.5.1.15
   ABEE + 6-hydroxymethyl dihydropterin -> H2O + Dihydropteroate  (cytosol)
   Genes: UAWH01000005_1_605

3. 7,8-dihydropteroate:L-glutamate ligase (ADP-forming), EC 6.3.2.12
   ATP + L-Glutamate + Dihydropteroate -> Phosphate + H+ + ADP + Dihydrofolate  (cytosol)
   Genes: UAWH01000014_1_1230

4. 2-amino-4-hydroxy-6-hydroxymethyl-7,8-dihydropteridine-diphosphate:4-aminobenzoate 2-amino-4-hydroxydihydropteridine-6-methenyltransferase, EC 2.5.1.15
   ABEE + 2-Amino-4-hydroxy-6-hydroxymethyl-7-8-dihydropteridinediphosphate -> PPi + H+ + Dihydropteroate  (cytosol)
   Genes: UAWH01000005_1_605

Subsystem: tetrahydrofolate biosynthesis II